One subsystem of KBase model GCF_000008865.1, a genome-scale metabolic model of Escherichia coli O157:H7 str. Sakai: 19 reactions and 19 genes.
The model file names no subsystems; reactions are grouped by the subsystem or pathway that their identifiers have in BiGG, VMH, KEGG or MetaCyc, so a group may be only a fragment of its pathway.

1. ATP:shikimate 3-phosphotransferase, EC 2.7.1.71
   ATP + Shikimate <=> ADP + H+ + 3-phosphoshikimate  (cytosol)
   Genes: aroK or aroL
   KEGG R02412

2. Phosphoenolpyruvate:3-phosphoshikimate 5-O-(1-carboxyvinyl)-transferase, EC 2.5.1.19
   Phosphoenolpyruvate + 3-phosphoshikimate <=> Phosphate + 5-O--1-Carboxyvinyl-3-phosphoshikimate  (cytosol)
   Genes: aroA
   KEGG R03460

3. 5-O-(1-Carboxyvinyl)-3-phosphoshikimate phosphate-lyase (chorismate-forming), EC 4.2.3.5
   5-O--1-Carboxyvinyl-3-phosphoshikimate => Phosphate + Chorismate  (cytosol)
   Genes: aroC
   KEGG R01714

4. Chorismate pyruvate-lyase (amino-accepting), EC 4.1.3.27
   L-Glutamine + Chorismate => Pyruvate + L-Glutamate + H+ + Anthranilate  (cytosol)
   Genes: trpD and trpE
   KEGG R00986

5. N-(5-Phospho-D-ribosyl)anthranilate:pyrophosphate phosphoribosyl-transferase, EC 2.4.2.18
   Anthranilate + PRPP => PPi + H+ + N-5-phosphoribosyl-anthranilate  (cytosol)
   Genes: trpD
   KEGG R01073

6. N-(5-Phospho-beta-D-ribosyl)anthranilate ketol-isomerase, EC 5.3.1.24
   N-5-phosphoribosyl-anthranilate <=> 1-(2-carboxyphenylamino)-1-deoxyribulose 5-phosphate  (cytosol)
   Genes: trpC
   KEGG R03509

7. 1-(2-Carboxyphenylamino)-1-deoxy-D-ribulose-5-phosphate carboxy-lyase(cyclizing), EC 4.1.1.48
   H+ + 1-(2-carboxyphenylamino)-1-deoxyribulose 5-phosphate => H2O + CO2 + Indoleglycerol phosphate  (cytosol)
   Genes: trpC
   KEGG R03508

8. (1S,2R)-1-C-(indol-3-yl)glycerol 3-phosphate D-glyceraldehyde-3-phosphate-lyase, EC 4.1.2.8, 4.2.1.20
   Indoleglycerol phosphate <=> Glyceraldehyde3-phosphate + indol  (cytosol)
   Genes: trpA and trpB
   KEGG R02340

9. L-serine hydro-lyase (adding indole; L-tryptophan-forming), EC 4.2.1.122, 4.2.1.20
   L-Serine + indol => H2O + L-Tryptophan  (cytosol)
   Genes: trpA and trpB
   KEGG R00674

10. chorismate pyruvate-lyase (amino-accepting; anthranilate-forming), EC 4.1.3.27
   NH3 + Chorismate => H2O + Pyruvate + H+ + Anthranilate  (cytosol)
   Genes: trpD and trpE
   KEGG R00985

11. Chorismate pyruvatemutase, EC 5.4.99.5
   Chorismate => Prephenate  (cytosol)
   KEGG R01715

12. Prephenate:NAD+ oxidoreductase(decarboxylating), EC 1.3.1.12
   NAD + Prephenate => NADH + CO2 + p-hydroxyphenylpyruvate  (cytosol)
   Genes: tyrA
   KEGG R01728

13. Prephenate:NADP+ oxidoreductase(decarboxylating), EC 1.3.1.13
   NADP + Prephenate => NADPH + CO2 + p-hydroxyphenylpyruvate  (cytosol)
   Genes: tyrA
   KEGG R01730

14. prephenate hydro-lyase (decarboxylating; phenylpyruvate-forming), EC 4.2.1.51, 4.2.1.91
   H+ + Prephenate => H2O + CO2 + Phenylpyruvate  (cytosol)
   Genes: pheA
   KEGG R01373

15. L-arogenate:2-oxoglutarate aminotransferase, EC 2.6.1.57, 2.6.1.78
   Oxaloacetate + Pretyrosine <=> L-Aspartate + Prephenate  (cytosol)
   Genes: tyrB
   KEGG R01731

16. Shikimate:NADP+ 3-oxidoreductase, EC 1.1.1.25, 1.1.1.282
   NADP + Shikimate <=> NADPH + H+ + 3-Dehydroshikimate  (cytosol)
   Genes: aroE or ydiB
   KEGG R02413

17. Phosphoenolpyruvate:D-erythrose-4-phosphate C-(1-carboxyvinyl)transferase (phosphate hydrolysing, 2-carboxy-2-oxoethyl-forming), EC 2.5.1.54, 4.1.2.15
   H2O + Phosphoenolpyruvate + D-Erythrose4-phosphate => Phosphate + DAHP  (cytosol)
   Genes: aroG and aroF and aroH
   KEGG R01826

18. 2-Dehydro-3-deoxy-D-arabino-heptonate 7-phosphate phosphate-lyase (cyclyzing), EC 4.2.3.4
   DAHP => Phosphate + 5-Dehydroquinate  (cytosol)
   Genes: aroB
   KEGG R03083

19. 3-Dehydroquinate hydro-lyase, EC 4.2.1.10
   5-Dehydroquinate => H2O + 3-Dehydroshikimate  (cytosol)
   Genes: aroD
   KEGG R03084

Genes: trpA, trpB, aroK, aroL, tyrA, aroB, trpD, trpE, aroE, ydiB, pheA, aroC, tyrB, trpC, aroA, aroD, aroG, aroF, aroH

Subsystem: Phenylalanine, tyrosine and tryptophan biosynthesis